O-glycan degradation in Stenotrophomonas maltophilia PML168
Subsystem of AGORA2 Stenotrophomonas maltophilia PML168, a genome-scale metabolic model of Stenotrophomonas maltophilia PML168, version 2.01. It holds 5 reactions and 5 genes.

- CMP-N-acetyl-beta-neuraminate(2-) + ganglioside GM1 <-> CMP + GD1b + H+ in the cytosol. GD1b synthase, encoded by BN96_RS01155.
- N-Acetyl-D-galactosaminyl-1,4-beta-N-acetylneuraminyl-2,3-alpha-D- galactosyl-1,4-beta-D-glucosylceramide + CMP-N-acetyl-beta-neuraminate(2-) <-> CMP + GD2 + H+ in the cytosol. GD2 synthase, encoded by BN96_RS01155.
- CMP-N-acetyl-beta-neuraminate(2-) + GT1a <-> CMP + GQ1 + H+ in the cytosol. GQ1 synthase, encoded by BN96_RS01155.
- CMP-N-acetyl-beta-neuraminate(2-) + N-acetylneuraminosyl-D-galactosyl-N-acetyl-D-galactosaminyl-(N-acetylneuraminosyl)-D-galactosyl-D-glucosylceramide dianion <-> CMP + GT1b + H+ in the cytosol. GT1b synthase, encoded by BN96_RS01155.
- GT1b + H2O -> N-acetylneuraminate + GD1b in the cytosol. Sialidase, Cytosol (Neu2), encoded by BN96_RS18695 or BN96_RS21210 or WP_019185977.1 or WP_019183507.1.